ec042 (PaulineGHG/aucomana): chitin degradation to ethanol
Organism: an organism or community that the file does not name
3 reactions and 4 genes.

reaction | equation | compartment | EC | gene rule | PMID
acetyl-coenzyme A synthetase | CoA + ATP + acetate => acetyl-CoA + diphosphate + AMP | cytosol | - | EC042_4440 | -
malate synthase A | glyoxylate + acetyl-CoA + H2O => H+ + (S)-malate + CoA | cytosol | - | (EC042_4376) or (EC042_3258) | -
NAD-dependent malic enzyme | (S)-malate + NAD+ => pyruvate + CO2 + NADH | cytosol | - | EC042_1612 | -

Genes: EC042_1612, EC042_4440, EC042_4376, EC042_3258